Psychrobacter_sp_S23_bc19_testmultiplegenomes (TheMEMOLab/SalmonMicrobialGenomeAtlas_SMGA): Porphyrin and chlorophyll metabolism
Organism: an organism or community that the file does not name
21 reactions and 15 genes.
The model file names no subsystems; reactions are grouped by the subsystem or pathway that their identifiers have in BiGG, VMH, KEGG or MetaCyc, so a group may be only a fragment of its pathway.

1. 5 aminolevulinate hydro lyase adding 5 aminolevulinate and cyclizing porphobilinogen forming, EC 4.2.1.24
   2 5-Amino-4-oxopentanoate -> 2 H2O + H+ + Porphobilinogen  (cytosol)
   Genes: Psychrobacter_sp._S23_bc19__testmultiplegenomes.RAST.CDS.1916

2. porphobilinogen 4 2 carboxyethyl 3 carboxymethylpyrrol 2 ylmethyltransferase hydrolysing, EC 2.5.1.61, 4.3.1.8
   H2O + 4 Porphobilinogen -> 4 Ammonium + Hydroxymethylbilane  (cytosol)
   Genes: Psychrobacter_sp._S23_bc19__testmultiplegenomes.RAST.CDS.2741

3. Hydroxymethylbilane hydro lyasecyclizing, EC 4.2.1.75
   Hydroxymethylbilane <-> H2O + Uroporphyrinogen III  (cytosol)
   Genes: Psychrobacter_sp._S23_bc19__testmultiplegenomes.RAST.CDS.2740

4. Uroporphyrinogen III carboxy lyase, EC 4.1.1.37
   4 H+ + Uroporphyrinogen III -> 4 CO2 + Coproporphyrinogen III  (cytosol)
   Genes: Psychrobacter_sp._S23_bc19__testmultiplegenomes.RAST.CDS.662

5. Coproporphyrinogen oxygen oxidoreductasedecarboxylating, EC 1.3.3.3
   2 H+ + O2 + Coproporphyrinogen III -> 2 H2O + 2 CO2 + Protoporphyrinogen IX  (cytosol)
   Genes: Psychrobacter_sp._S23_bc19__testmultiplegenomes.RAST.CDS.2533

6. coproporphyrinogen III S adenosyl L methionine oxidoreductasedecarboxylating, EC 1.3.98.3, 1.3.99.22
   2 S-Adenosyl-L-methionine + Coproporphyrinogen III -> 2 CO2 + 2 L-Methionine + Protoporphyrinogen IX + 2 5'-Deoxyadenosine  (cytosol)
   Genes: Psychrobacter_sp._S23_bc19__testmultiplegenomes.RAST.CDS.2921 or Psychrobacter_sp._S23_bc19__testmultiplegenomes.RAST.CDS.2922

7. ATP cobIalamin Co beta adenosyltransferase, EC 2.5.1.17
   ATP + Cob(I)alamin -> Inorganic triphosphate + Adenosylcobalamin  (cytosol)
   Genes: Psychrobacter_sp._S23_bc19__testmultiplegenomes.RAST.CDS.1572 or Psychrobacter_sp._S23_bc19__testmultiplegenomes.RAST.CDS.815

8. S 4 Amino 5 oxopentanoate 4 5 aminomutase, EC 5.4.3.8
   5-Amino-4-oxopentanoate <-> L-Glutamate 1-semialdehyde  (cytosol)
   Genes: Psychrobacter_sp._S23_bc19__testmultiplegenomes.RAST.CDS.2625

9. S Adenosyl L methionine uroporphyrin III C methyltransferase, EC 4.99.1.4
   2 H+ + Siroheme <-> Fe2+ + Sirohydrochlorin  (cytosol)
   Genes: Psychrobacter_sp._S23_bc19__testmultiplegenomes.RAST.CDS.1376

10. FeII oxygen oxidoreductase, EC 1.16.3.1
   4 H+ + O2 + 4 Fe2+ -> 2 H2O + 4 Iron (Fe3+)  (cytosol)
   Genes: Psychrobacter_sp._S23_bc19__testmultiplegenomes.RAST.CDS.1359 or Psychrobacter_sp._S23_bc19__testmultiplegenomes.RAST.CDS.1360

11. protoheme ferro lyase protoporphyrin forming, EC 4.99.1.1
   Fe2+ + Protoporphyrin <-> 2 H+ + Protoheme  (cytosol)
   Genes: Psychrobacter_sp._S23_bc19__testmultiplegenomes.RAST.CDS.2338

12. protoheme IX farnesyltransferase, EC 2.5.1.-
   H2O + Protoheme + Farnesyl diphosphate -> H+ + Diphosphate + Heme O  (cytosol)
   Genes: Psychrobacter_sp._S23_bc19__testmultiplegenomes.RAST.CDS.2154

13. S Adenosyl L methionine uroporphyrin III C methyltransferase, EC 1.3.1.76
   NAD+ + Dihydrosirohydrochlorin <-> 2 H+ + NADH + Sirohydrochlorin  (cytosol)
   Genes: Psychrobacter_sp._S23_bc19__testmultiplegenomes.RAST.CDS.1376

14. Nicotinate nucleotide dimethylbenzimidazole phospho D ribosyltransferase, EC 2.4.2.21
   Nicotinate D-ribonucleotide + 5,6-Dimethylbenzimidazole -> H+ + Nicotinate + N1-(5-Phospho-alpha-D-ribosyl)-5,6-dimethylbenzimidazole  (cytosol)
   Genes: unknown gene

15. R04594, EC 3.1.3.73
   H2O + N1-(5-Phospho-alpha-D-ribosyl)-5,6-dimethylbenzimidazole -> Phosphate + N1-(alpha-D-ribosyl)-5,6-dimethylbenzimidazole  (cytosol)
   Genes: unknown gene

16. R05223, EC 2.7.8.26
   N1-(alpha-D-ribosyl)-5,6-dimethylbenzimidazole + Adenosine-GDP-cobinamide -> H+ + GMP + Adenosylcobalamin  (cytosol)
   Genes: unknown gene

17. Uroporphyrinogen I carboxy lyase, EC 4.1.1.37
   4 H+ + Uroporphyrinogen I(8-) -> 4 CO2 + Coproporphyrinogen I  (cytosol)
   Genes: Psychrobacter_sp._S23_bc19__testmultiplegenomes.RAST.CDS.662

18. ATP cobIyrinic acid a c diamide Cobeta adenosyltransferase, EC 2.5.1.17
   ATP + H+ + Cob(I)yrinate a,c diamide -> Inorganic triphosphate + Adenosyl cobyrinate diamide  (cytosol)
   Genes: Psychrobacter_sp._S23_bc19__testmultiplegenomes.RAST.CDS.1572 or Psychrobacter_sp._S23_bc19__testmultiplegenomes.RAST.CDS.815

19. ATP cobinamide Cobeta adenosyltransferase, EC 2.5.1.17
   ATP + H+ + Cobinamide -> Inorganic triphosphate + Adenosyl cobinamide  (cytosol)
   Genes: Psychrobacter_sp._S23_bc19__testmultiplegenomes.RAST.CDS.1572 or Psychrobacter_sp._S23_bc19__testmultiplegenomes.RAST.CDS.815

20. R05221, EC 2.7.1.156
   ATP + Adenosyl cobinamide -> H+ + ADP + Adenosyl cobinamide phosphate  (cytosol)
   Genes: unknown gene

21. R05222, EC 2.7.7.62
   GTP + Adenosyl cobinamide phosphate -> H+ + Diphosphate + Adenosine-GDP-cobinamide  (cytosol)
   Genes: unknown gene

Genes: Psychrobacter_sp._S23_bc19__testmultiplegenomes.RAST.CDS.1916, Psychrobacter_sp._S23_bc19__testmultiplegenomes.RAST.CDS.1359, Psychrobacter_sp._S23_bc19__testmultiplegenomes.RAST.CDS.1360, Psychrobacter_sp._S23_bc19__testmultiplegenomes.RAST.CDS.2741, Psychrobacter_sp._S23_bc19__testmultiplegenomes.RAST.CDS.2338, Psychrobacter_sp._S23_bc19__testmultiplegenomes.RAST.CDS.1572, Psychrobacter_sp._S23_bc19__testmultiplegenomes.RAST.CDS.815, Psychrobacter_sp._S23_bc19__testmultiplegenomes.RAST.CDS.2625, Psychrobacter_sp._S23_bc19__testmultiplegenomes.RAST.CDS.1376, Psychrobacter_sp._S23_bc19__testmultiplegenomes.RAST.CDS.2740, Psychrobacter_sp._S23_bc19__testmultiplegenomes.RAST.CDS.662, Psychrobacter_sp._S23_bc19__testmultiplegenomes.RAST.CDS.2533, Psychrobacter_sp._S23_bc19__testmultiplegenomes.RAST.CDS.2921, Psychrobacter_sp._S23_bc19__testmultiplegenomes.RAST.CDS.2922, Psychrobacter_sp._S23_bc19__testmultiplegenomes.RAST.CDS.2154